One subsystem of Model Exported from COBRA Toolbox (hongzhonglu/yeast_GEM_multi_omics_analysis), a genome-scale metabolic model of Saccharomyces cerevisiae S288C: 28 reactions and 4 genes.

1. 1D-myo-inositol 1-phosphate transport
   1D-myo-inositol 1-phosphate (s_0127) <-> 1D-myo-inositol 1-phosphate (s_0126)  (cytoplasm)

2. ADP transport
   ADP (s_0394) <-> ADP (s_0395)  (cytoplasm)

3. ATP transport
   ATP (s_0434) <-> ATP (s_0435)  (cytoplasm)

4. CO2 transport
   CO2 (s_0456) <-> CO2 (s_0457)  (cytoplasm)

5. coenzyme A transport
   CoA (s_0529) <-> CoA (s_0530)  (cytoplasm)

6. dolichol phosphate transport
   dolichyl phosphate (s_0645) <-> dolichyl phosphate (s_0646)  (cytoplasm)

7. ergosta-5,6,22,24,(28)-tetraen-3beta-ol transport
   ergosta-5,7,22,24(28)-tetraen-3beta-ol (s_0662) <-> ergosta-5,7,22,24(28)-tetraen-3beta-ol (s_0663)  (cytoplasm)

8. ergosterol transport
   ergosterol (s_0667) <-> ergosterol (s_0666)  (cytoplasm)

9. H+ diffusion
   H+ (s_0794) <-> H+ (s_0795)  (cytoplasm)

10. hexacosanoyl-CoA transport
   hexacosanoyl-CoA (s_0816) <-> hexacosanoyl-CoA (s_0817)  (cytoplasm)

11. mannan transport
   mannan (s_1107) <-> mannan (s_1108)  (cytoplasm)

12. NADP(+) transport
   NADP(+) (s_1207) <-> NADP(+) (s_1208)  (cytoplasm)

13. NADPH transport
   NADPH (s_1212) <-> NADPH (s_1213)  (cytoplasm)

14. O2 transport
   oxygen (s_1275) <-> oxygen (s_1276)  (cytoplasm)

15. palmitoyl-CoA transport
   palmitoyl-CoA (s_1302) <-> palmitoyl-CoA (s_1303)  (cytoplasm)

16. squalene transport
   squalene (s_1447) <-> squalene (s_1448)  (cytoplasm)

17. squalene-2,3-epoxide transport
   (S)-2,3-epoxysqualene (s_0038) <-> (S)-2,3-epoxysqualene (s_0037)  (cytoplasm)

18. tetracosanoyl-CoA transport
   tetracosanoyl-CoA (s_1479) <-> tetracosanoyl-CoA (s_1480)  (cytoplasm)

19. water diffusion
   H2O (s_0803) <-> H2O (s_0804)  (cytoplasm)
   Genes: AQY2 or AQY1

20. long-chain base transport
   long-chain base backbone (s_3726) -> long-chain base backbone (s_3727)  (cytoplasm)
   Note: pseudo-reaction part of the SLIMEr formalism (PR #112); units in mg/gDWh

21. long-chain base phosphate transport
   long-chain base phosphate backbone (s_3728) -> long-chain base phosphate backbone (s_3729)  (cytoplasm)
   Note: pseudo-reaction part of the SLIMEr formalism (PR #112); units in mg/gDWh

22. Zinc transporter YKE4
   Zn(2+) (s_3822) <-> Zn(2+) (s_3823)  (cytoplasm)
   Genes: YKE4
   Note: added after new annotation (PR #142)

23. Putative sulfate transporter YPR003C
   sulphate (s_1467) <-> sulphate (s_4016)  (cytoplasm)
   Genes: YPR003C
   Note: added after new annotation (PR #142)

24. acetate transport
   acetate (s_0362) <-> acetate (s_0363)  (cytoplasm)

25. O-phosphoethanolamine transport
   H+ (s_0794) + O-phosphoethanolamine (s_1239) <-> H+ (s_0795) + O-phosphoethanolamine (s_1240)  (cytoplasm)

26. UMP transport
   UMP (s_1545) <-> UMP (s_3781)  (cytoplasm)

27. glutathione transport
   glutathione (s_0750) <-> glutathione (s_3831)  (cytoplasm)

28. UDP-D-glucose transport
   UDP-D-glucose (s_1543) <-> UDP-D-glucose (s_4015)  (cytoplasm)

Genes: AQY2, AQY1, YKE4, YPR003C

Subsystem: Transport [c, er]